Butanoate metabolism in an organism or community that the file does not name
Subsystem of 24_shewanella_putrefaciens_gca_003315425 (hariszaf/metabolic_toy_model), a genome-scale metabolic model of an organism or community that the file does not name. It holds 3 reactions and 8 genes.
The model file names no subsystems; reactions are grouped by the subsystem or pathway that their identifiers have in BiGG, VMH, KEGG or MetaCyc, so a group may be only a fragment of its pathway.

reaction | equation | compartment | EC | gene rule | PMID
rxn02527 | NADH + H+ + Butanal ⇌ NAD + n-Butanol | cytosol | 1.1.1.- | ENSB:bkcHbopkyv4tDsr | -
(R)-Malate:NAD+ oxidoreductase (decarboxylating) | NAD + D-Malate → NADH + CO2 + Pyruvate | cytosol | 1.1.1.83 | ENSB:1kdCT_wscM-TNdD | -
Acetoacetate:CoA ligase (AMP-forming) | ATP + CoA + Acetoacetate → PPi + AMP + H+ + Acetoacetyl-CoA | cytosol | 6.2.1.16 | (ENSB:A-v-necAdD5mZY7 or ENSB:5_xRIgFZziZxnlh or ENSB:kGRVQn6qQfy_Zju or ENSB:JnxLcJueq3_I0mu or ENSB:W3SbkGFeF3KcHdv) and ENSB:G_mYpvm-_w5yWJD | -

Genes: ENSB:bkcHbopkyv4tDsr, ENSB:1kdCT_wscM-TNdD, ENSB:A-v-necAdD5mZY7, ENSB:5_xRIgFZziZxnlh, ENSB:kGRVQn6qQfy_Zju, ENSB:JnxLcJueq3_I0mu, ENSB:W3SbkGFeF3KcHdv, ENSB:G_mYpvm-_w5yWJD